One subsystem of akk_GCF_000020225.1 (Zhangjyfree/fast-mic-manuscript), a genome-scale metabolic model of an organism or community that the file does not name: 5 reactions and 1 gene.

1. N-Carbamoyl-beta-alanine amidohydrolase, EC 3.5.1.6
   H2O + 2 H+ + 3-Ureidopropanoate => CO2 + NH3 + beta-Alanine  (cytosol)
   Genes: NC_010655_1_2128
   KEGG R00905; MetaNetX MNXR96347

2. 3-Ureidoisobutyrate amidohydrolase, EC 3.5.1.6
   H2O + 2 H+ + 3-Ureidoisobutyrate => CO2 + NH3 + 3-Aminoisobutanoate  (cytosol)
   Genes: NC_010655_1_2128

3. alpha-fluoro-beta-ureidopropionic acid amidohydrolase, EC 3.5.1.6
   H2O + 2 H+ + 2-Fluoro-3-ureidopropionic acid => CO2 + NH3 + alpha-Fluoro-beta-alanine  (cytosol)
   Genes: NC_010655_1_2128
   KEGG R08228; MetaNetX MNXR95504

4. 3-Ureidoisobutyrate amidohydrolase, EC 3.5.1.6
   H2O + 2 H+ + 3-Ureidoisobutyrate => CO2 + NH3 + D-3-Amino-isobutanoate  (cytosol)
   Genes: NC_010655_1_2128

5. 3-Ureidoisobutyrate amidohydrolase, EC 3.5.1.6
   H2O + 2 H+ + 3-Ureidoisobutyrate => CO2 + NH3 + L-3-Amino-isobutyrate  (cytosol)
   Genes: NC_010655_1_2128

Subsystem: uracil degradation I (reductive)